v4.1.2 (JBiaggi/GECKO): Pantothenate and CoA biosynthesis
Organism: Yarrowia lipolytica
34 reactions and 17 genes.

1. 2-aceto-2-hydroxybutanoate synthase, EC 2.2.1.6
   0.169605 prot_Q6CDI5 [cytoplasm] + 2-oxobutanoate [mitochondrion] + H+ [mitochondrion] + pyruvate [mitochondrion] → (S)-2-acetyl-2-hydroxybutanoate [mitochondrion] + CO2 [mitochondrion]
   Genes: YALI0C00253g
   Evidence: PMID 8972574
   Note: Reaction included due to orthology and bidirectional BLAST with S. cerevisiae gene, added by getModelFromHomology, manual curated grRules

2. ketol-acid reductoisomerase (2-aceto-2-hydroxybutanoate), EC 1.1.1.86
   0.156662 prot_Q6CAF8 [cytoplasm] + (S)-2-acetyl-2-hydroxybutanoate [mitochondrion] + H+ [mitochondrion] + NADPH [mitochondrion] → (2R,3R)-2,3-dihydroxy-3-methylpentanoate [mitochondrion] + NADP(+) [mitochondrion]
   Genes: YALI0D03135g
   Evidence: PMID 3027658
   Note: Reaction included due to orthology and bidirectional BLAST with S. cerevisiae gene, added by getModelFromHomology

3. dihydroxy-acid dehydratase (2,3-dihydroxy-3-methylpentanoate), EC 4.2.1.9
   0.224285 prot_Q6CAY2 [cytoplasm] + (2R,3R)-2,3-dihydroxy-3-methylpentanoate [mitochondrion] → (S)-3-methyl-2-oxopentanoate [mitochondrion] + H2O [mitochondrion]
   Genes: YALI0C23408g
   Evidence: PMID 14576278
   Note: Reaction included due to orthology and bidirectional BLAST with S. cerevisiae gene, added by getModelFromHomology

4. isoleucine transaminase (reversible), EC 2.6.1.42
   0.0110036 prot_Q6CAN4 [cytoplasm] + (S)-3-methyl-2-oxopentanoate [mitochondrion] + L-glutamate [mitochondrion] → 2-oxoglutarate [mitochondrion] + L-isoleucine [mitochondrion]
   Genes: YALI0D01265g
   Evidence: PMID 8798704
   Note: Reaction included due to orthology and bidirectional BLAST with S. cerevisiae gene, added by getModelFromHomology

5. isoleucine transaminase, EC 2.6.1.42
   0.0110036 prot_Q6CAN4 [cytoplasm] + 2-oxoglutarate [mitochondrion] + L-isoleucine [mitochondrion] → (S)-3-methyl-2-oxopentanoate [mitochondrion] + L-glutamate [mitochondrion]
   Genes: YALI0D01265g
   Evidence: PMID 8798704
   Note: Reaction included due to orthology and bidirectional BLAST with S. cerevisiae gene, added by getModelFromHomology

6. leucine transaminase (reversible), EC 2.6.1.42
   0.0110036 prot_Q6CAN4 [cytoplasm] + 4-methyl-2-oxopentanoate [mitochondrion] + L-glutamate [mitochondrion] → 2-oxoglutarate [mitochondrion] + L-leucine [mitochondrion]
   Genes: YALI0D01265g
   Evidence: PMID 8798704
   Note: Reaction included due to orthology and bidirectional BLAST with S. cerevisiae gene, added by getModelFromHomology

7. leucine transaminase, EC 2.6.1.42
   0.0131725 prot_Q6CAN4 [cytoplasm] + 2-oxoglutarate [mitochondrion] + L-leucine [mitochondrion] → 4-methyl-2-oxopentanoate [mitochondrion] + L-glutamate [mitochondrion]
   Genes: YALI0D01265g
   Evidence: PMID 8798704
   Note: Reaction included due to orthology and bidirectional BLAST with S. cerevisiae gene, added by getModelFromHomology

8. valine transaminase, mitochondiral (reversible), EC 2.6.1.42
   0.0110036 prot_Q6CAN4 [cytoplasm] + 3-methyl-2-oxobutanoate [mitochondrion] + L-glutamate [mitochondrion] → 2-oxoglutarate [mitochondrion] + L-valine [mitochondrion]
   Genes: YALI0D01265g
   Evidence: PMID 9748245
   Note: Reaction included due to orthology and bidirectional BLAST with S. cerevisiae gene, added by getModelFromHomology

9. valine transaminase, mitochondiral, EC 2.6.1.42
   0.0095703 prot_Q6CAN4 [cytoplasm] + 2-oxoglutarate [mitochondrion] + L-valine [mitochondrion] → 3-methyl-2-oxobutanoate [mitochondrion] + L-glutamate [mitochondrion]
   Genes: YALI0D01265g
   Evidence: PMID 9748245
   Note: Reaction included due to orthology and bidirectional BLAST with S. cerevisiae gene, added by getModelFromHomology

10. 3-methyl-2-oxobutanoate hydroxymethyltransferase, EC 2.1.2.11
   11.9778 prot_Q6CE35 [cytoplasm] + 3-methyl-2-oxobutanoate [mitochondrion] + 5,10-methylenetetrahydrofolate [mitochondrion] + H2O [mitochondrion] → 2-dehydropantoate [mitochondrion] + THF [mitochondrion]
   Genes: YALI0B18898g
   Note: Reaction included due to orthology and bidirectional BLAST with S. cerevisiae gene, added by getModelFromHomology

11. 2-aceto-2-hydroxybutanoate synthase, EC 2.2.1.6
   0.0731221 prot_Q6CCG2 [cytoplasm] + 0.169605 prot_Q6CDI5 [cytoplasm] + 2-oxobutanoate [mitochondrion] + H+ [mitochondrion] + pyruvate [mitochondrion] → (S)-2-acetyl-2-hydroxybutanoate [mitochondrion] + CO2 [mitochondrion]
   Genes: YALI0C09636g and YALI0C00253g
   Evidence: PMID 8972574
   Note: Reaction included due to orthology and bidirectional BLAST with S. cerevisiae gene, added by getModelFromHomology, manual curated grRules

12. 2-dehydropantoate 2-reductase, EC 1.1.1.169
   0.440622 prot_Q6C0X8 + 2-dehydropantoate + H+ + NADPH → (R)-pantoate + NADP(+)  (cytoplasm)
   Genes: YALI0F20900g
   Note: Reaction curated in iYali4.0

13. pantothenate synthase, EC 6.3.2.1
   3.08897 prot_Q6CFK9 + (R)-pantoate + ATP + beta-alanine → (R)-pantothenate + AMP + diphosphate + H+  (cytoplasm)
   Genes: YALI0B06006g
   Note: Reaction included due to orthology and bidirectional BLAST with S. cerevisiae gene, added by getModelFromHomology

14. pantothenate kinase, EC 2.7.1.33
   6.87579 prot_Q6C7T7 + (R)-pantothenate + ATP → (R)-4'-phosphopantothenic acid + ADP + H+  (cytoplasm)
   Genes: YALI0D25476g
   Note: Reaction included due to orthology and bidirectional BLAST with S. cerevisiae gene, added by getModelFromHomology

15. phosphopantothenate-cysteine ligase, EC 6.3.2.5
   3.66178 prot_Q6CCS2 + (R)-4'-phosphopantothenic acid + CTP + L-cysteine → CMP + diphosphate + H+ + N-[(R)-4-phosphonopantothenoyl]-L-cysteine  (cytoplasm)
   Genes: YALI0C06996g
   Note: Reaction included due to bidirectional BLAST with S. cerevisiae gene, added by getModelFromHomology

16. phosphopantothenoylcysteine decarboxylase, EC 4.1.1.36
   4.30163 prot_Q6C6T7 + 5.25402 prot_Q6CCV1 + H+ + N-[(R)-4-phosphonopantothenoyl]-L-cysteine → CO2 + pantetheine 4'-phosphate  (cytoplasm)
   Genes: YALI0E06413g and YALI0C06281g
   Note: Reaction included due to orthology and bidirectional BLAST with S. cerevisiae gene, added by getModelFromHomology, manual curated grRules

17. pantetheine-phosphate adenylyltransferase, EC 2.7.7.3
   2.32783 prot_Q6C8I1 + ATP + H+ + pantetheine 4'-phosphate → 3'-dephospho-CoA + diphosphate  (cytoplasm)
   Genes: YALI0D19426g
   Evidence: PMID 19266201
   Note: Reaction included due to orthology with S. cerevisiae gene, added by getModelFromHomology

18. phosphopantothenoylcysteine decarboxylase, EC 4.1.1.36
   4.30163 prot_Q6C6T7 + H+ + N-[(R)-4-phosphonopantothenoyl]-L-cysteine → CO2 + pantetheine 4'-phosphate  (cytoplasm)
   Genes: YALI0E06413g
   Note: Reaction included due to orthology and bidirectional BLAST with S. cerevisiae gene, added by getModelFromHomology, manual curated grRules

19. 2-oxo-4-methyl-3-carboxypentanoate decarboxylation, EC 2.6.1.42
   0.00919498 prot_Q6C120 + (2S)-2-isopropyl-3-oxosuccinate + H+ → 4-methyl-2-oxopentanoate + CO2  (cytoplasm)
   Genes: YALI0F19910g
   Note: Reaction included due to orthology and bidirectional BLAST with S. cerevisiae gene, added by getModelFromHomology

20. leucine transaminase (reversible), EC 2.6.1.42
   0.0105721 prot_Q6C120 + 4-methyl-2-oxopentanoate + L-glutamate → 2-oxoglutarate + L-leucine  (cytoplasm)
   Genes: YALI0F19910g
   Evidence: PMID 9748245
   Note: Reaction included due to orthology and bidirectional BLAST with S. cerevisiae gene, added by getModelFromHomology

21. isoleucine transaminase, EC 2.6.1.42
   0.0105721 prot_Q6C120 + 2-oxoglutarate + L-isoleucine → (S)-3-methyl-2-oxopentanoate + L-glutamate  (cytoplasm)
   Genes: YALI0F19910g
   Evidence: PMID 8798704
   Note: Reaction included due to orthology and bidirectional BLAST with S. cerevisiae gene, added by getModelFromHomology

22. isoleucine transaminase (reversible), EC 2.6.1.42
   0.0105721 prot_Q6C120 + (S)-3-methyl-2-oxopentanoate + L-glutamate → 2-oxoglutarate + L-isoleucine  (cytoplasm)
   Genes: YALI0F19910g
   Evidence: PMID 8798704
   Note: Reaction included due to orthology and bidirectional BLAST with S. cerevisiae gene, added by getModelFromHomology

23. leucine transaminase, EC 2.6.1.42
   0.0126559 prot_Q6C120 + 2-oxoglutarate + L-leucine → 4-methyl-2-oxopentanoate + L-glutamate  (cytoplasm)
   Genes: YALI0F19910g
   Evidence: PMID 9748245
   Note: Reaction included due to orthology and bidirectional BLAST with S. cerevisiae gene, added by getModelFromHomology

24. valine transaminase (reversible), EC 2.6.1.42
   0.0105721 prot_Q6C120 + 3-methyl-2-oxobutanoate + L-glutamate → 2-oxoglutarate + L-valine  (cytoplasm)
   Genes: YALI0F19910g
   Evidence: PMID 9748245
   Note: Reaction included due to orthology and bidirectional BLAST with S. cerevisiae gene, added by getModelFromHomology

25. valine transaminase, EC 2.6.1.42
   0.00919498 prot_Q6C120 + 2-oxoglutarate + L-valine → 3-methyl-2-oxobutanoate + L-glutamate  (cytoplasm)
   Genes: YALI0F19910g
   Evidence: PMID 9748245
   Note: Reaction included due to orthology and bidirectional BLAST with S. cerevisiae gene, added by getModelFromHomology

26. 2-oxo-4-methyl-3-carboxypentanoate decarboxylation, EC 2.6.1.42
   0.0095703 prot_Q6CAN4 [cytoplasm] + (2S)-2-isopropyl-3-oxosuccinate [mitochondrion] + H+ [mitochondrion] → 4-methyl-2-oxopentanoate [mitochondrion] + CO2 [mitochondrion]
   Genes: YALI0D01265g
   Note: Reaction included due to orthology and bidirectional BLAST with S. cerevisiae gene, added by getModelFromHomology

27. acetolactate synthase, EC 2.2.1.6
   0.169605 prot_Q6CDI5 [cytoplasm] + H+ [mitochondrion] + 2 pyruvate [mitochondrion] → 2-acetyllactic acid [mitochondrion] + CO2 [mitochondrion]
   Genes: YALI0C00253g
   Evidence: PMID 8972574
   Note: Reaction included due to orthology and bidirectional BLAST with S. cerevisiae gene, added by getModelFromHomology, manual curated grRules

28. acetohydroxy acid isomeroreductase, EC 1.1.1.86
   0.156662 prot_Q6CAF8 [cytoplasm] + 2-acetyllactic acid [mitochondrion] + H+ [mitochondrion] + NADPH [mitochondrion] → (R)-2,3-dihydroxy-3-methylbutanoate [mitochondrion] + NADP(+) [mitochondrion]
   Genes: YALI0D03135g
   Evidence: PMID 8972574
   Note: Reaction included due to orthology and bidirectional BLAST with S. cerevisiae gene, added by getModelFromHomology

29. dihydroxy-acid dehydratase (2,3-dihydroxy-3-methylbutanoate), EC 4.2.1.9
   0.224285 prot_Q6CAY2 [cytoplasm] + (R)-2,3-dihydroxy-3-methylbutanoate [mitochondrion] → 3-methyl-2-oxobutanoate [mitochondrion] + H2O [mitochondrion]
   Genes: YALI0C23408g
   Evidence: PMID 14576278
   Note: Reaction included due to orthology and bidirectional BLAST with S. cerevisiae gene, added by getModelFromHomology

30. acetolactate synthase, EC 2.2.1.6
   0.0731221 prot_Q6CCG2 [cytoplasm] + 0.169605 prot_Q6CDI5 [cytoplasm] + H+ [mitochondrion] + 2 pyruvate [mitochondrion] → 2-acetyllactic acid [mitochondrion] + CO2 [mitochondrion]
   Genes: YALI0C09636g and YALI0C00253g
   Evidence: PMID 8972574
   Note: Reaction included due to orthology and bidirectional BLAST with S. cerevisiae gene, added by getModelFromHomology, manual curated grRules

31. dephospho-CoA kinase, EC 2.7.1.24
   154.897 prot_Q6C296 [cytoplasm] + 3'-dephospho-CoA [mitochondrion] + ATP [mitochondrion] → ADP [mitochondrion] + CoA [mitochondrion] + H+ [mitochondrion]
   Genes: YALI0F09625g
   Note: Reaction included due to orthology and bidirectional BLAST with S. cerevisiae gene, added by getModelFromHomology

32. L-aminoadipate-semialdehyde dehydrogenase (NADPH), EC 1.2.1.31, 1.2.1.95, 2.7.8.7
   0.122218 prot_Q6C6I2 + 0.649617 prot_Q6C6T5 + ATP + H+ + L-2-aminoadipate + NADPH → AMP + diphosphate + L-allysine + NADP(+)  (cytoplasm)
   Genes: YALI0E06457g and YALI0E09306g
   Evidence: PMID 3928261
   Note: Reaction included due to orthology with S. cerevisiae gene, added by getModelFromHomology

33. ATP:pantothenate 4'-phosphotransferase, EC 2.7.1.33
   pantetheine + 6.87579 prot_Q6C7T7 + ATP → ADP + H+ + pantetheine 4'-phosphate  (cytoplasm)
   Genes: YALI0D25476g
   Note: Reaction curated by previous model reconstruction (iNL895, iYL619_PCP, etc.)

34. ATP:pantothenate 4'-phosphotransferase, EC 2.7.1.33
   N-pantothenoylcysteine + 6.87579 prot_Q6C7T7 + ATP → N-[(R)-4-phosphonopantothenoyl]-L-cysteine + ADP + H+  (cytoplasm)
   Genes: YALI0D25476g
   Note: Reaction curated by previous model reconstruction (iNL895, iYL619_PCP, etc.)